CL_bin_2_pep (JianfengLiu1/Biohydrogen_GEMs_iMeta): genome-scale metabolic model of an organism or community that the file does not name
File CL_bin_2_pep.xml in the GitHub repository JianfengLiu1/Biohydrogen_GEMs_iMeta.

The model has 903 reactions, 643 metabolites and 317 genes. Metabolites by compartment: cytosol 469, extracellular space 117, periplasm 57.
The model file names no subsystems; reactions are grouped by the subsystem or pathway that their identifiers have in BiGG, VMH, KEGG or MetaCyc, so a group may be only a fragment of its pathway.

Subsystems (reactions, genes):
- Exchange and demand reactions: 119, 0
- Cofactor and Prosthetic Group Biosynthesis: 84, 49
- Transport: 63, 34
- Nucleotide Salvage Pathway: 60, 23
- Transport, Inner Membrane: 30, 18
- Cell Envelope Biosynthesis: 26, 17
- Alternate Carbon Metabolism: 25, 16
- Inorganic Ion Transport and Metabolism: 23, 5
- Transport, Outer Membrane Porin: 20, 1
- Arginine and proline metabolism: 20, 13
- Purine and Pyrimidine Biosynthesis: 20, 16
- Tyrosine, Tryptophan, and Phenylalanine Metabolism: 18, 19
- Valine, leucine, and isoleucine metabolism: 16, 10
- Glycolysis / Gluconeogenesis: 16, 19
- Threonine and Lysine Metabolism: 15, 10
- Transport, extracellular: 14, 7
- Purine metabolism: 12, 6
- Membrane Lipid Metabolism: 11, 6
- Methionine Metabolism: 11, 6
- Amino Acid Metabolism: 11, 5
- Reactions with no subsystem: 11, 4
- Pentose phosphate pathway: 11, 8
- Murein Biosynthesis: 11, 5
- Citric Acid Cycle: 10, 7
- Murein Recycling: 10, 3
- ATP-driven transport: 10, 6
- Folate Metabolism: 10, 7
- Glycine and Serine Metabolism: 9, 5
- Pyruvate metabolism: 9, 6
- Cofactor and Prosthetic Group Metabolism: 9, 5
- Transport, Outer Membrane: 9, 0
- Butanoate metabolism: 8, 5
- Histidine metabolism: 8, 6
- Oxidative Phosphorylation: 8, 4
- Amino acids and related molecules: 8, 5
- Metabolite Repair: 8, 1
- Fructose and mannose metabolism: 6, 3
- Alanine and Aspartate Metabolism: 6, 7
- Nucleotide Metabolism: 5, 2
- Pyrimidine metabolism: 5, 3
- Glutamate metabolism: 5, 8
- Central Metabolism: 4, 4
- Propanoate metabolism: 4, 3
- Fatty Acid Degradation: 4, 1
- Galactose metabolism: 4, 1
- Transport of unknown mechanism: 3, 0
- Lysine biosynthesis: 3, 1
- Sulfur metabolism: 3, 0
- Aromatic Compound degradation: 3, 0
- Folate biosynthesis: 3, 3
- Valine, leucine and isoleucine degradation: 3, 2
- Fatty acid activation: 3, 1
- Energy Metabolism: 3, 8
- Fatty Acid Metabolism: 3, 0
- Terpenoid backbone biosynthesis: 3, 2
- Fatty acid synthesis: 3, 5
- Lipids: 2, 5
- Vitamins and Cofactor Biosynthesis: 2, 2
- Oxidoreduction of electron transfer metabolites: 2, 5
- Cysteine Metabolism: 2, 1
- Riboflavin metabolism: 2, 2
- Alternate Carbon and Nitrogen source, Amines and Polyamines Metabolism: 2, 0
- Lipid Metabolism: 2, 1
- Anaplerotic Reactions: 2, 2
- Nucleotides and nucleic acids: 2, 1
- Biomass and maintenance functions: 2, 2
- Nitrogen metabolism: 2, 0
- Tryptophan metabolism: 2, 2
- Ubiquinone and other terpenoid-quinone biosynthesis: 2, 0
- Cell Wall/Membrane/Envelope Metabolism: 2, 2
- Pantothenate and CoA biosynthesis: 1, 1
- Energy Production and Conversion: 1, 1
- Alternate Carbon, Butanediol Metabolism: 1, 2
- Nucleotides: 1, 0
- Vitamins & Cofactor Biosynthesis: 1, 0
- IMP Biosynthesis: 1, 0
- Starch and sucrose metabolism: 1, 0
- ROS Detoxification: 1, 1
- Alternate Carbon and Nitrogen source, D Amino acids Metabolism: 1, 0
- Methane metabolism: 1, 2
- Iron uptake and metabolism: 1, 0
- Cholesterol metabolism: 1, 2
- Vitamin B12 and protoheme metabolism: 1, 1
- Mannan Metabolism: 1, 0
- Lysine metabolism: 1, 0
- Hydrogen production: 1, 0
- Nitrite metabolism: 1, 1
- Glyoxylate and dicarboxylate metabolism: 1, 1
- Teichoic acid biosynthesis: 1, 1
- Fatty acid elongation: 1, 4
- Carbohydrates and related molecules: 1, 0
- One carbon pool by folate: 1, 1
- Other: 1, 0
- Stickland Reaction: 1, 0
- TCA cycle: 1, 1
- Glycolysis: 1, 0
- Glycerophospholipid metabolism: 1, 0
- Alanine, aspartate and glutamate metabolism: 1, 1
- Aminosugar metabolism: 1, 0
- Amino sugar and nucleotide sugar metabolism: 1, 1
- Channel-type facilitator: 1, 2
- Nucleotide interconversion: 1, 0
- Arginine and proline metabolism;Urea cycle and metabolism of amino groups: 1, 0
- Intracellular demand: 1, 0
- Nicotinate and nicotinamide metabolism: 1, 0
- Thiamine metabolism: 1, 0

Biomass reaction Biomass reaction: 0.000223 10-Formyltetrahydrofolate + 0.513689 L-Alanine + 0.000223 S-Adenosyl-L-methionine + 0.295792 L-Arginine + 0.241055 L-Asparagine + 0.241055 L-Aspartate + 54.1248 ATP + 0.005205 Calcium + 0.005205 Chloride + 0.000576 Coenzyme A + 0.0001 Co2+ + 0.133508 CTP + 0.000709 Copper + 0.09158 L-Cysteine + 0.026166 DATP + 0.027017 DCTP + 0.027017 DGTP + 0.026166 DTTP + 0.000223 Flavin adenine dinucleotide oxidized + 0.006715 Fe2+ + 0.007808 Iron (Fe3+) + 0.26316 L-Glutamine + 0.26316 L-Glutamate + 0.612638 Glycine + 0.215096 GTP + 48.6015 H2O + 0.094738 L-Histidine + 0.290529 L-Isoleucine + 0.195193 Potassium + 0.450531 L-Leucine + 0.343161 L-Lysine + 0.153686 L-Methionine + 0.008675 Magnesium + 0.000223 5,10-Methylenetetrahydrofolate + 0.000691 Manganese + 0.0001 Menaquinol 8 + 0.001831 Nicotinamide adenine dinucleotide + 0.000447 Nicotinamide adenine dinucleotide phosphate + 0.185265 L-Phenylalanine + 0.221055 L-Proline + 0.000223 Pyridoxal 5'-phosphate + 0.000223 Riboflavin C17H20N4O6 + 0.215792 L-Serine + 0.004338 Sulfate + 0.000223 5,6,7,8-Tetrahydrofolate + 0.000223 Thiamine diphosphate + 0.253687 L-Threonine + 0.056843 L-Tryptophan + 0.137896 L-Tyrosine + 0.1 Undecaprenyl-diphospho-N-acetylmuramoyl-(N-acetylglucosamine)-L-ala-D-glu-meso-2,6-diaminopimeloyl-D-ala-D-ala + 0.144104 UTP + 0.423162 L-Valine + 0.000341 Zinc => 53.95 ADP + 53.95 H+ + 53.9457 Phosphate + 0.773903 Diphosphate